A KEGG organism pathway
Organism: Rickettsia sp. 2024-CO-Wats (Prokaryotes > Bacteria > Alphaproteobacteria > Rickettsia)
The steps and any description are KEGG's general ones. This genome's genes are matched to them by orthology.
Only part of this genome's gene assignments is listed here.

## Genes
* pnp (ACE5D9_01580): polyribonucleotide nucleotidyltransferase [K00962; EC 2.7.7.8]
* rho (ACE5D9_01760): transcription termination factor Rho [K03628]
* dnaK (ACE5D9_06620): molecular chaperone DnaK [K04043]
* groL (ACE5D9_03245): chaperonin GroEL [K04077; EC 5.6.1.7]

This pathway is RNA degradation - Rickettsia sp. 2024-CO-Wats.
KEGG pathway riz03018
Class: Genetic Information Processing > Folding, sorting and degradation

The correct processing, quality control and turnover of cellular RNA molecules are critical to many aspects in the expression of genetic information. In eukaryotes, two major pathways of mRNA decay exist and both pathways are initiated by poly(A) shortening of the mRNA. In the 5' to 3' pathway, this is followed by decapping which then permits the 5' to 3' exonucleolytic degradation of transcripts. In the 3' to 5' pathway, the exosome, a large multisubunit complex, plays a key role. The exosome exists in archaeal cells, too. In bacteria, endoribonuclease E, a key enzyme involved in RNA decay and processing, organizes a protein complex called degradosome. RNase E or R interacts with the phosphate-dependent exoribonuclease polynucleotide phosphorylase, DEAD-box helicases, and additional factors in the RNA-degrading complex.
